Histidine metabolism in an organism or community that the file does not name
Subsystem of AAA028K15 (celawson87/reverseEcology), a genome-scale metabolic model of an organism or community that the file does not name. It holds 7 reactions and 8 genes.
The model file names no subsystems; reactions are grouped by the subsystem or pathway that their identifiers have in BiGG, VMH, KEGG or MetaCyc, so a group may be only a fragment of its pathway.

- Imidazole acetaldehyde -> 4-Imidazoleacetate in the cytosol. Imidazole acetaldehyde:NAD+ oxidoreductase (EC 1.2.1.3), encoded by AAA028K15_CDS_724 or AAA028K15_CDS_810.
- Phosphoribosyl-ATP -> Phosphoribosyl-AMP in the cytosol. Phosphoribosyl-ATP pyrophosphohydrolase (EC 3.6.1.31), encoded by unknown gene and AAA028K15_CDS_743.
- Phosphoribosyl-AMP <-> phosphoribosylformiminoaicar-phosphate in the cytosol. 1-(5-phospho-D-ribosyl)-AMP 1,6-hydrolase (EC 3.5.4.19), encoded by unknown gene and AAA028K15_CDS_743.
- phosphoribosylformiminoaicar-phosphate <-> phosphoribulosylformimino-AICAR-phosphate in the cytosol. N-(5'-Phospho-D-ribosylformimino)-5-amino-1- (EC 5.3.1.16), encoded by AAA028K15_CDS_746.
- phosphoribulosylformimino-AICAR-phosphate -> D-erythro-imidazol-glycerol-phosphate + AICAR in the cytosol. Imidazole-glycerol-3-phosphate synthase (EC 2.4.2.-, 4.1.3.-, 4.3.2.10), encoded by AAA028K15_CDS_745 and AAA028K15_CDS_747.
- D-erythro-imidazol-glycerol-phosphate -> imidazole acetol-phosphate in the cytosol. D-erythro-1-(Imidazol-4-yl)glycerol 3-phosphate hydro-lyase (EC 4.2.1.19), encoded by AAA028K15_CDS_748.
- L-histidinol-phosphate <-> imidazole acetol-phosphate in the cytosol. 5-Amino-2-oxopentanoate:2-oxoglutarate aminotransferase (EC 2.6.1.9), encoded by AAA028K15_CDS_749 and unknown gene.